One subsystem of Lactobacillus acetotolerans strain UBA1029 (Tjmoutinho/Lactobacillus), a genome-scale metabolic model of Lactobacillus acetotolerans: 7 reactions and 6 genes.
The model file names no subsystems; reactions are grouped by the subsystem or pathway that their identifiers have in BiGG, VMH, KEGG or MetaCyc, so a group may be only a fragment of its pathway.

1. Succinate-semialdehyde:NADP+ oxidoreductase, EC 1.2.1.16, 1.2.1.79
   H2O + NADP + 4-Oxobutanoate -> NADPH + Succinate + 2 H+  (cytosol)
   Genes: 1600_._10_._peg_._579

2. L-Aspartate:ammonia ligase (AMP-forming), EC 6.3.1.1, 6.3.5.4
   ATP + NH3 + L-Aspartate -> PPi + AMP + 2 H+ + L-Asparagine  (cytosol)
   Genes: 1600_._10_._peg_._999

3. Succinate-semialdehyde:NAD+ oxidoreductase, EC 1.2.1.16, 1.2.1.24
   H2O + NAD + 4-Oxobutanoate -> NADH + Succinate + 2 H+  (cytosol)
   Genes: 1600_._10_._peg_._579

4. Carbon-dioxide:ammonia ligase (ADP-forming,carbamate-phosphorylating), EC 6.3.4.16, 6.3.4.16-
   H2O + 2 ATP + CO2 + NH3 <-> 2 ADP + Phosphate + 3 H+ + Carbamoylphosphate  (cytosol)
   Genes: 1600_._10_._peg_._427

5. L-Aspartate:2-oxoglutarate aminotransferase, EC 2.6.1.1
   2-Oxoglutarate + L-Aspartate <-> L-Glutamate + Oxaloacetate  (cytosol)
   Genes: 1600_._10_._peg_._1021

6. L-Glutamate:ammonia ligase (ADP-forming), EC 6.3.1.2
   ATP + NH3 + L-Glutamate -> ADP + Phosphate + L-Glutamine + H+  (cytosol)
   Genes: 1600_._10_._peg_._718

7. L-aspartate:L-glutamine amido-ligase (AMP-forming), EC 6.3.5.4
   H2O + ATP + L-Aspartate + L-Glutamine -> PPi + AMP + L-Glutamate + 2 H+ + L-Asparagine  (cytosol)
   Genes: 1600_._10_._peg_._280

Subsystem: Alanine, aspartate and glutamate metabolism